Cardiolipin Biosynthesis CL(18:1(9Z)/18:1(11Z)/20:4(5Z,8Z,11Z,14Z)/18:0) (SMP0070899, PW071915)

Organism: Mus musculus
Category: Metabolic

Summary:
Cardiolipin (CL) is an important component of the inner mitochondrial membrane where it constitutes about 20% of the total lipid composition. It is essential for the optimal function of numerous enzymes that are involved in mitochondrial energy metabolism (Wikipedia). Cardiolipin biosynthesis occurs mainly in the mitochondria, but there also exists an alternative synthesis route for CDP-diacylglycerol that takes place in the endoplasmic reticulum. This second route may supplement this pathway. All membrane-localized enzymes are coloured dark green in the image. First, dihydroxyacetone phosphate (or glycerone phosphate) from glycolysis is used by the cytosolic enzyme glycerol-3-phosphate dehydrogenase [NAD(+)] to synthesize sn-glycerol 3-phosphate. Second, the mitochondrial outer membrane enzyme glycerol-3-phosphate acyltransferase esterifies an acyl-group to the sn-1 position of sn-glycerol 3-phosphate to form 1-acyl-sn-glycerol 3-phosphate (lysophosphatidic acid or LPA). Third, the enzyme 1-acyl-sn-glycerol-3-phosphate acyltransferase converts LPA into phosphatidic acid (PA or 1,2-diacyl-sn-glycerol 3-phosphate) by esterifying an acyl-group to the sn-2 position of the glycerol backbone. PA is then transferred to the inner mitochondrial membrane to continue cardiolipin synthesis. Fourth, magnesium-dependent phosphatidate cytidylyltransferase catalyzes the conversion of PA into CDP-diacylglycerol. Fifth, CDP-diacylglycerol--glycerol-3-phosphate 3-phosphatidyltransferase synthesizes phosphatidylglycerophosphate (PGP). Sixth, phosphatidylglycerophosphatase and protein-tyrosine phosphatase dephosphorylates PGP to form phosphatidylglycerol (PG). Last, cardiolipin synthase catalyzes the synthesis of cardiolipin by transferring a phosphatidyl group from a second CDP-diacylglycerol to PG. It requires a divalent metal cation cofactor.

Proteins:
Glycerol-3-phosphate acyltransferase 1, mitochondrial (Gpam, Q61586); Phosphatidylglycerophosphatase and protein-tyrosine phosphatase 1 (Ptpmt1, Q66GT5); CDP-diacylglycerol--glycerol-3-phosphate 3-phosphatidyltransferase, mitochondrial (Pgs1, Q8BHF7); Phosphatidate cytidylyltransferase 2 (Cds2, Q99L43); 1-acyl-sn-glycerol-3-phosphate acyltransferase epsilon (Agpat5, Q9D1E8); Cardiolipin synthase (CMP-forming) (Crls1, Q80ZM8); Glycerol-3-phosphate dehydrogenase [NAD(+)], cytoplasmic (Gpd1, P13707)

Metabolites:
CDP-DG(18:1(9Z)/18:1(11Z)); CDP-DG(20:4(5Z,8Z,11Z,14Z)/18:0); CL(18:1(9Z)/18:1(11Z)/20:4(5Z,8Z,11Z,14Z)/18:0); Coenzyme A; Cytidine monophosphate; Cytidine triphosphate; Dihydroxyacetone phosphate; Glycerol 3-phosphate; Hydrogen Ion; LPA(18:1(9Z)/0:0); NAD; NADH; Oleoyl-CoA; PA(18:1(9Z)/18:1(11Z)); PG(18:1(9Z)/18:1(11Z)); PGP(18:1(9Z)/18:1(11Z)); Phosphate; Pyrophosphate; Water; cis-Vaccenoyl-CoA

Reactions and transport:
1. NADH + Dihydroxyacetone phosphate + Hydrogen Ion => NAD + Glycerol 3-phosphate; catalyst: Glycerol-3-phosphate dehydrogenase [NAD(+)], cytoplasmic (Gpd1)
2. Oleoyl-CoA + Glycerol 3-phosphate => Coenzyme A + LPA(18:1(9Z)/0:0); catalyst: Glycerol-3-phosphate acyltransferase 1, mitochondrial (Gpam)
3. LPA(18:1(9Z)/0:0) + cis-Vaccenoyl-CoA => Coenzyme A + PA(18:1(9Z)/18:1(11Z)); catalyst: 1-acyl-sn-glycerol-3-phosphate acyltransferase epsilon (Agpat5)
4. Transport: PA(18:1(9Z)/18:1(11Z)) [Mitochondrial Outer Membrane] => PA(18:1(9Z)/18:1(11Z)) [Mitochondrial Inner Membrane]
5. Cytidine triphosphate + PA(18:1(9Z)/18:1(11Z)) => CDP-DG(18:1(9Z)/18:1(11Z)) + Pyrophosphate; catalyst: Phosphatidate cytidylyltransferase 2 (Cds2); EC 2.7.7.41
6. CDP-DG(18:1(9Z)/18:1(11Z)) + Glycerol 3-phosphate => Cytidine monophosphate + PGP(18:1(9Z)/18:1(11Z)); catalyst: CDP-diacylglycerol--glycerol-3-phosphate 3-phosphatidyltransferase, mitochondrial (Pgs1); EC 2.7.8.5
7. Water + PGP(18:1(9Z)/18:1(11Z)) => PG(18:1(9Z)/18:1(11Z)) + Phosphate; catalyst: Phosphatidylglycerophosphatase and protein-tyrosine phosphatase 1 (Ptpmt1)
8. CDP-DG(20:4(5Z,8Z,11Z,14Z)/18:0) + PG(18:1(9Z)/18:1(11Z)) => Cytidine monophosphate + CL(18:1(9Z)/18:1(11Z)/20:4(5Z,8Z,11Z,14Z)/18:0); catalyst: Cardiolipin synthase (CMP-forming) (Crls1)

Linked pathways:
Glycolysis via Dihydroxyacetone phosphate